MegaModel for ASV00192 from 2 GCFs (ModelSEED/ProjectNotebooks): Glutamate metabolism
Organism: an organism or community that the file does not name
3 reactions and 4 genes.
The model file names no subsystems; reactions are grouped by the subsystem or pathway that their identifiers have in BiGG, VMH, KEGG or MetaCyc, so a group may be only a fragment of its pathway.

1. Glutamine Synthetase (GLNS), EC 6.3.1.2
   ATP + L-glutamate + Ammonium => ADP + L-glutamine + H+ + phosphate  (cytosol)
   Genes: 553206.4.1134_18.peg or 553206.4.1149_18.peg
   Rhea 16172; KEGG R00253; MetaNetX MNXR100024

2. glutaminase (GLUN), EC 1.4.1.13, 1.4.7.1, 3.5.1.2, 3.5.1.38, 4.3.3.6, 6.3.4.2, 6.3.5.2, 6.3.5.4, 6.3.5.5
   L-glutamine + H2O => L-glutamate + Ammonium  (cytosol)
   Genes: 553206.4.609.peg
   Rhea 15892; KEGG R00256; MetaNetX MNXR100030

3. glutamate dehydrogenase (NADP) (GLUDy), EC 1.4.1.4
   L-glutamate + H2O + NADP+ <=> 2-Oxoglutarate + H+ + NADPH + Ammonium  (cytosol)
   Genes: 553206.4.1559_8.peg
   MetaNetX MNXR82980

Genes: 553206.4.1134_18.peg, 553206.4.1149_18.peg, 553206.4.1559_8.peg, 553206.4.609.peg